Methane metabolism in Bifidobacterium catenulatum (metagenomic species pangenome msp_0910)
Subsystem of Gut microbiome atlas model msp_0910, a genome-scale metabolic model of Bifidobacterium catenulatum (metagenomic species pangenome msp_0910). It holds 3 reactions.
The model file names no subsystems; reactions are grouped by the subsystem or pathway that their identifiers have in BiGG, VMH, KEGG or MetaCyc, so a group may be only a fragment of its pathway.

reaction | equation | compartment | EC | gene rule | PMID
rxn00545: ATP:D-fructose-6-phosphate 1-phosphotransferase | ATP + D-fructose-6-phosphate -> ADP + D-fructose-1,6-bisphosphate | cytosol | 2.7.1.11 | - | -
rxn00786: D-Fructose-1,6-bisphosphate D-glyceraldehyde-3-phosphate-lyase | D-fructose-1,6-bisphosphate <-> Glycerone-phosphate + Glyceraldehyde3-phosphate | cytosol | 4.1.2.13 | - | -
rxn07849 | H2O + Formylmethanofuran <-> Formate + Methanofuran | cytosol | 1.2.99.5 | - | -